A KEGG organism pathway
Organism: Bradyrhizobium sp. C-145 (Prokaryotes > Bacteria > Alphaproteobacteria > Bradyrhizobium)
The steps and any description are KEGG's general ones. This genome's genes are matched to them by orthology.

[Reactions]
* Homogentisate => 4-Maleylacetoacetate. Homogentisate + Oxygen <=> 4-Maleylacetoacetate (R02519, EC 1.13.11.5). Catalysed by homogentisate 1,2-dioxygenase: hmgA (LRP30_01500).
* 4-Maleylacetoacetate <=> 4-Fumarylacetoacetate (R03181, EC 5.2.1.2). Catalysed by maleylacetoacetate isomerase: maiA (LRP30_42655).
* 4-Fumarylacetoacetate => Fumarate + Acetoacetate. Acetoacetate + Fumarate <=> 4-Fumarylacetoacetate + H2O (R01364, EC 3.7.1.2). Catalysed by fumarylacetoacetase: fahA (LRP30_01505).
* Lactoyl-CoA => (S)-Lactate. Lactoyl-CoA + Acetate <=> (S)-Lactate + Acetyl-CoA (R05508, EC 2.8.3.1). Catalysed by propionate CoA-transferase: LRP30_43700, LRP30_16030.
* Acrylonitrile => Acrylamide. Acrylamide <=> Acrylonitrile + H2O (R05379, EC 4.2.1.84). Catalysed by nitrile hydratase subunit alpha: nthA (LRP30_20045); nitrile hydratase subunit beta: nthB (LRP30_20040).
* Acrylamide => Acrylic acid. Acrylic acid + Ammonia <=> Acrylamide + H2O (R05551, EC 3.5.1.4). Catalysed by amidase: LRP30_01830, LRP30_35785, LRP30_39715, LRP30_43120, LRP30_12435, LRP30_43310, LRP30_14330, LRP30_16755, LRP30_17310, LRP30_07865.
* 3-Vinylcatechol => 2-Hydroxy-6-oxoocta-2,4,7-trienoate. 3-Vinylcatechol + Oxygen <=> 2-Hydroxy-6-oxoocta-2,4,7-trienoate (R05404, EC 1.13.11.2). Catalysed by catechol 2,3-dioxygenase: LRP30_02060, LRP30_07900.
* Phenylacetonitrile => 2-Phenylacetamide. Phenylacetonitrile + H2O <=> 2-Phenylacetamide (R07854, EC 4.2.1.84). Catalysed by nitrile hydratase subunit alpha: nthA; nitrile hydratase subunit beta: nthB.
* 2-Phenylacetamide => Phenylacetic acid. 2-Phenylacetamide + H2O <=> Phenylacetic acid + Ammonia (R02540, EC 3.5.1.4). Catalysed by amidase: LRP30_01830, LRP30_35785, LRP30_39715, LRP30_43120, LRP30_12435, LRP30_43310, LRP30_14330, LRP30_16755, LRP30_17310, LRP30_07865.
* Phenylacetonitrile => Phenylacetic acid. Phenylacetonitrile + 2 H2O <=> Phenylacetic acid + Ammonia (R07855, EC 3.5.5.1). Catalysed by nitrilase: LRP30_23260, LRP30_41545.

The pathway described above: Styrene degradation - Bradyrhizobium sp. C-145
KEGG pathway braz00643
Class: Metabolism > Xenobiotics biodegradation and metabolism
